One subsystem of ModelinRefCondition_dgdg161_c (bgoli/cbmpy-dev), a genome-scale metabolic model of an organism or community that the file does not name: 11 reactions.
The model file names no subsystems; reactions are grouped by the subsystem or pathway that their identifiers have in BiGG, VMH, KEGG or MetaCyc, so a group may be only a fragment of its pathway.

1. Mehler reaction, EC 1.6.3.2
   H+ + 0.5 O2 + NADPH => H2O + NADP+  (cytosol)

2. photosystem I (ferrocytochrome)
   2 Ferrocytochrome c6 [thylakoid lumen] + 2 Oxidized ferredoxin [cytosol] + 2 Photon [cytosol] => 2 Ferricytochrome c6 [thylakoid lumen] + 2 Reduced ferredoxin [cytosol]

3. ferredoxin---NADP+ reductase, EC 1.18.1.2
   H+ + NADP+ + 2 Reduced ferredoxin <=> NADPH + 2 Oxidized ferredoxin  (cytosol)

4. photosystem I (plastocyanin)
   2 Plastocyanin(Cu+) [thylakoid lumen] + 2 Oxidized ferredoxin [cytosol] + 2 Photon [cytosol] => 2 Plastocyanin(Cu2+) [thylakoid lumen] + 2 Reduced ferredoxin [cytosol]

5. Cyclic Electron Flow
   2 H+ [cytosol] + Plastoquinone [thylakoid lumen] + 2 Reduced ferredoxin [cytosol] => Plastoquinol [thylakoid lumen] + 2 Oxidized ferredoxin [cytosol]

6. cytochrome oxidase bd (plastocianine-8_ 2 protons) (lumen)
   Plastoquinol + 0.5 O2 => Plastoquinone + H2O  (thylakoid lumen)

7. photosystem II
   2 H+ [cytosol] + Plastoquinone [thylakoid lumen] + H2O [thylakoid lumen] + 2 Photon [cytosol] => 2 H+ [thylakoid lumen] + Plastoquinol [thylakoid lumen] + 0.5 O2 [thylakoid lumen]

8. cytochrome b6/f complex
   2 H+ [cytosol] + Plastoquinol [thylakoid lumen] + 2 Plastocyanin(Cu2+) [thylakoid lumen] => 4 H+ [thylakoid lumen] + Plastoquinone [thylakoid lumen] + 2 Plastocyanin(Cu+) [thylakoid lumen]

9. cytochrome c oxidase, synechocystis (2 protons)
   4 H+ [cytosol] + 2 Plastocyanin(Cu+) [thylakoid lumen] + 0.5 O2 [thylakoid lumen] => 2 H+ [thylakoid lumen] + 2 Plastocyanin(Cu2+) [thylakoid lumen] + H2O [thylakoid lumen]

10. cytochrome b6/f complex
   2 H+ [cytosol] + 2 Ferricytochrome c6 [thylakoid lumen] + Plastoquinol [thylakoid lumen] => 4 H+ [thylakoid lumen] + 2 Ferrocytochrome c6 [thylakoid lumen] + Plastoquinone [thylakoid lumen]

11. cytochrome c oxidase, synechocystis (2 protons)
   4 H+ [cytosol] + 2 Ferrocytochrome c6 [thylakoid lumen] + 0.5 O2 [thylakoid lumen] => 2 H+ [thylakoid lumen] + 2 Ferricytochrome c6 [thylakoid lumen] + H2O [thylakoid lumen]

Subsystem: Photosynthesis